One subsystem of Lactobacillus paracasei NRIC 1981 (Tjmoutinho/Lactobacillus), a genome-scale metabolic model of Lacticaseibacillus paracasei NRIC 1981: 7 reactions and 9 genes.
The model file names no subsystems; reactions are grouped by the subsystem or pathway that their identifiers have in BiGG, VMH, KEGG or MetaCyc, so a group may be only a fragment of its pathway.

1. glycine synthase, EC 1.4.4.2, 1.8.1.4, 2.1.2.10
   NAD + Glycine + Tetrahydrofolate <-> NADH + CO2 + NH3 + 5-10-Methylenetetrahydrofolate  (cytosol)
   Genes: 1435040_._3_._peg_._776

2. 4-hydroxy-2-oxoglutarate glyoxylate-lyase (pyruvate-forming), EC 4.1.3.16, 4.1.3.42
   4-Hydroxy-2-oxoglutarate <-> Pyruvate + Glyoxalate  (cytosol)
   Genes: ((1435040_._3_._peg_._1253 or 1435040_._3_._peg_._3152 or 1435040_._3_._peg_._3427) and (1435040_._3_._peg_._1253 or 1435040_._3_._peg_._3152 or 1435040_._3_._peg_._3427)) or (1435040_._3_._peg_._1253 or 1435040_._3_._peg_._3152 or 1435040_._3_._peg_._3427)

3. Glycolate:NADP+ oxidoreductase, EC 1.1.1.26, 1.1.1.79
   NADP + Glycolate <-> NADPH + Glyoxalate + H+  (cytosol)
   Genes: 1435040_._3_._peg_._1531 and 1435040_._3_._peg_._1531

4. Glycolate:NAD+ oxidoreductase, EC 1.1.1.26, 1.1.1.29, 1.1.99.14
   NAD + Glycolate <-> NADH + Glyoxalate + H+  (cytosol)
   Genes: (1435040_._3_._peg_._1531 and 1435040_._3_._peg_._1531) or 1435040_._3_._peg_._1531

5. 2-Phosphoglycolate phosphohydrolase, EC 3.1.3.18
   H2O + 2-Phosphoglycolate -> Phosphate + Glycolate  (cytosol)
   Genes: 1435040_._3_._peg_._1968

6. hydroxypyruvate carboxy-lyase (glycolaldehyde-forming), EC 4.1.1.40
   H+ + Hydroxypyruvate <-> CO2 + Glycolaldehyde  (cytosol)
   Genes: 1435040_._3_._peg_._2260 or 1435040_._3_._peg_._2261

7. glycolaldehyde:NAD+ oxidoreductase, EC 1.2.1.21
   H2O + NAD + Glycolaldehyde -> NADH + 2 H+ + Glycolate  (cytosol)
   Genes: 1435040_._3_._peg_._603

Subsystem: Glyoxylate and dicarboxylate metabolism